Cardiolipin Biosynthesis CL(12:0/a-13:0/a-17:0/24:0) (PW193586)

Organism: Homo sapiens
Category: Metabolic

Description:
Cardiolipin (CL) is an important component of the inner mitochondrial membrane where it constitutes about 20% of the total lipid composition. It is essential for the optimal function of numerous enzymes that are involved in mitochondrial energy metabolism (Wikipedia). Cardiolipin biosynthesis occurs mainly in the mitochondria, but there also exists an alternative synthesis route for CDP-diacylglycerol that takes place in the endoplasmic reticulum. This second route may supplement this pathway. All membrane-localized enzymes are coloured dark green in the image. First, dihydroxyacetone phosphate (or glycerone phosphate) from glycolysis is used by the cytosolic enzyme glycerol-3-phosphate dehydrogenase [NAD(+)] to synthesize sn-glycerol 3-phosphate. Second, the mitochondrial outer membrane enzyme glycerol-3-phosphate acyltransferase esterifies an acyl-group to the sn-1 position of sn-glycerol 3-phosphate to form 1-acyl-sn-glycerol 3-phosphate (lysophosphatidic acid or LPA). Third, the enzyme 1-acyl-sn-glycerol-3-phosphate acyltransferase converts LPA into phosphatidic acid (PA or 1,2-diacyl-sn-glycerol 3-phosphate) by esterifying an acyl-group to the sn-2 position of the glycerol backbone. PA is then transferred to the inner mitochondrial membrane to continue cardiolipin synthesis. Fourth, magnesium-dependent phosphatidate cytidylyltransferase catalyzes the conversion of PA into CDP-diacylglycerol. Fifth, CDP-diacylglycerol--glycerol-3-phosphate 3-phosphatidyltransferase synthesizes phosphatidylglycerophosphate (PGP). Sixth, phosphatidylglycerophosphatase and protein-tyrosine phosphatase dephosphorylates PGP to form phosphatidylglycerol (PG). Last, cardiolipin synthase catalyzes the synthesis of cardiolipin by transferring a phosphatidyl group from a second CDP-diacylglycerol to PG. It requires a divalent metal cation cofactor.

References:
PMID 16678169, PMID 21173190, PMID 22409430, PMID 18238778, PMID 16460752